lane121s003995_shovill (franciscozorrilla/soil_auxo): Aromatic Acid Breakdown
Organism: an organism or community that the file does not name
3 reactions and 4 genes.
The model file names no subsystems; reactions are grouped by the subsystem or pathway that their identifiers have in BiGG, VMH, KEGG or MetaCyc, so a group may be only a fragment of its pathway.

- 3 Hydroxyphenylacetic acid C8H8O3 [periplasm] + H+ [periplasm] → 3 Hydroxyphenylacetic acid C8H8O3 [cytosol] + H+ [cytosol]. HPA permease, encoded by contig00024_39.
- 3 Hydroxyphenylacetic acid C8H8O3 + H+ + Nicotinamide adenine dinucleotide - reduced + O2 → 3-4-Dihydroxyphenylacetate + H2O + Nicotinamide adenine dinucleotide in the cytosol. HPA monooxygenase (EC 1.14.13.3, 1.14.14.9), encoded by contig00032_2 or (contig00032_2 and contig00035_4).
- 5-Carboxy-2-oxohept-3-enedioate + H+ → 2-Hydroxyhepta-2-4-dienedioate + CO2 in the cytosol. OPET decarboxylase, encoded by contig00022_50.

Genes: contig00024_39, contig00032_2, contig00035_4, contig00022_50